A KEGG organism pathway
Organism: Rhodothermaceae bacterium RA (Prokaryotes > Bacteria > Rhodothermota > unclassified Rhodothermaceae) (part 3 of 7)
Derived from the reference map by orthology, which does not show that the pathway is active here.

Reaction sequence 40 (genes listed for only part of it):
(1) Phosphoenolpyruvate + D-Erythrose 4-phosphate <=> 2-Dehydro-3-deoxy-D-arabino-heptonate 7-phosphate. Phosphoenolpyruvate + D-Erythrose 4-phosphate + H2O <=> 2-Dehydro-3-deoxy-D-arabino-heptonate 7-phosphate + Orthophosphate (R01826, EC 2.5.1.54). Catalysed by 3-deoxy-7-phosphoheptulonate synthase: AWN76_001885; 3-deoxy-7-phosphoheptulonate synthase: AWN76_007220.
(2) 2-Dehydro-3-deoxy-D-arabino-heptonate 7-phosphate <=> 3-Dehydroquinate. 2-Dehydro-3-deoxy-D-arabino-heptonate 7-phosphate <=> 3-Dehydroquinate + Orthophosphate (R03083, EC 4.2.3.4). Catalysed by 3-dehydroquinate synthase: AWN76_002525, aroB (AWN76_003020).
(3) 3-Dehydroquinate <=> 3-Dehydroshikimate. 3-Dehydroquinate <=> 3-Dehydroshikimate + H2O (R03084, EC 4.2.1.10). Catalysed by 3-dehydroquinate dehydratase II: AWN76_011220.
(4) 3-Dehydroshikimate <=> Shikimate. Shikimate + NADP+ <=> 3-Dehydroshikimate + NADPH + H+ (R02413, EC 1.1.1.25). Catalysed by shikimate dehydrogenase: AWN76_013235.
(5) Shikimate <=> Shikimate 3-phosphate. Reaction R02412. No gene is listed for this step.
(6) Shikimate 3-phosphate <=> 5-O-(1-Carboxyvinyl)-3-phosphoshikimate. Phosphoenolpyruvate + Shikimate 3-phosphate <=> Orthophosphate + 5-O-(1-Carboxyvinyl)-3-phosphoshikimate (R03460, EC 2.5.1.19). Catalysed by 3-phosphoshikimate 1-carboxyvinyltransferase: AWN76_009535.
(7) 5-O-(1-Carboxyvinyl)-3-phosphoshikimate <=> Chorismate. 5-O-(1-Carboxyvinyl)-3-phosphoshikimate <=> Chorismate + Orthophosphate (R01714, EC 4.2.3.5). Catalysed by chorismate synthase: AWN76_007565.

Reaction sequence 41 (genes listed for only part of it):
(1) Glycine <=> L-Serine. 5,10-Methylenetetrahydrofolate + Glycine + H2O <=> Tetrahydrofolate + L-Serine (R00945, EC 2.1.2.1). Catalysed by glycine hydroxymethyltransferase: glyA (AWN76_014810).
(2) L-Serine <=> Hydroxypyruvate. Reaction R00588. No gene is listed for this step.
(3) Hydroxypyruvate <=> D-Glycerate. D-Glycerate + NAD+ <=> Hydroxypyruvate + NADH + H+ (R01388, EC 1.1.1.26). Catalysed by glyoxylate reductase: AWN76_016835.
(4) D-Glycerate <=> 2-Phospho-D-glycerate. D-Glycerate + ATP <=> 2-Phospho-D-glycerate + ADP (R08572, EC 2.7.1.165). Catalysed by glycerate 2-kinase: AWN76_003760.
(5) 2-Phospho-D-glycerate <=> Phosphoenolpyruvate. Reaction R00658 (AWN76_004260), as in step 9 of reaction sequence 5.
(6) Phosphoenolpyruvate <=> Oxaloacetate. Reaction R00345 (AWN76_004480), as in step 3 of reaction sequence 31.
(7) Oxaloacetate <=> (S)-Malate. Reaction R00342 (AWN76_004160), as in step 10 of reaction sequence 1.
(8) (S)-Malate <=> L-Malyl-CoA. Reaction R01256. No gene is listed for this step.
(9) L-Malyl-CoA <=> Glyoxylate. Reaction R00473. No gene is listed for this step.
(10) Glyoxylate <=> Glycine. Reaction R00588. No gene is listed for this step.

Reaction sequence 42 (genes listed for only part of it):
(1) Malonyl-[acyl-carrier protein] <=> Malonyl-[acp] methyl ester. Reaction R09543. No gene is listed for this step.
(2) Malonyl-[acp] methyl ester <=> 3-Ketoglutaryl-[acp] methyl ester. Malonyl-[acp] methyl ester + Malonyl-[acyl-carrier protein] <=> 3-Ketoglutaryl-[acp] methyl ester + CO2 + Acyl-carrier protein (R10115, EC 2.3.1.179). Catalysed by 3-oxoacyl-[acyl-carrier-protein] synthase II: AWN76_011480.
(3) 3-Ketoglutaryl-[acp] methyl ester <=> 3-Hydroxyglutaryl-[acp] methyl ester. 3-Ketoglutaryl-[acp] methyl ester + NADPH + H+ <=> 3-Hydroxyglutaryl-[acp] methyl ester + NADP+ (R10116, EC 1.1.1.100). Catalysed by 3-oxoacyl-[acyl-carrier protein] reductase: AWN76_005670, AWN76_013515, AWN76_014265, AWN76_015690, AWN76_016440, AWN76_017155, AWN76_018390.
(4) 3-Hydroxyglutaryl-[acp] methyl ester <=> Enoylglutaryl-[acp] methyl ester. Reaction R10117. No gene is listed for this step.
(5) Enoylglutaryl-[acp] methyl ester <=> Glutaryl-[acp] methyl ester. Enoylglutaryl-[acp] methyl ester + NADPH + H+ <=> Glutaryl-[acp] methyl ester + NADP+ (R10118, EC 1.3.1.10). Catalysed by enoyl-[acyl-carrier protein] reductase I: AWN76_007120.
(6) Glutaryl-[acp] methyl ester <=> 3-Ketopimeloyl-[acp] methyl ester. Glutaryl-[acp] methyl ester + Malonyl-[acyl-carrier protein] <=> 3-Ketopimeloyl-[acp] methyl ester + CO2 + Acyl-carrier protein (R10119, EC 2.3.1.179). Catalysed by 3-oxoacyl-[acyl-carrier-protein] synthase II: AWN76_011480.
(7) 3-Ketopimeloyl-[acp] methyl ester <=> 3-Hydroxypimeloyl-[acp] methyl ester. 3-Ketopimeloyl-[acp] methyl ester + NADPH + H+ <=> 3-Hydroxypimeloyl-[acp] methyl ester + NADP+ (R10120, EC 1.1.1.100). Catalysed by 3-oxoacyl-[acyl-carrier protein] reductase: AWN76_005670, AWN76_013515, AWN76_014265, AWN76_015690, AWN76_016440, AWN76_017155, AWN76_018390.
(8) 3-Hydroxypimeloyl-[acp] methyl ester <=> Enoylpimeloyl-[acp] methyl ester. Reaction R10121. No gene is listed for this step.
(9) Enoylpimeloyl-[acp] methyl ester <=> Pimeloyl-[acyl-carrier protein] methyl ester. Enoylpimeloyl-[acp] methyl ester + NADPH + H+ <=> Pimeloyl-[acyl-carrier protein] methyl ester + NADP+ (R10122, EC 1.3.1.10). Catalysed by enoyl-[acyl-carrier protein] reductase I: AWN76_007120.
(10) Pimeloyl-[acyl-carrier protein] methyl ester <=> Pimeloyl-[acyl-carrier protein]. Reaction R09725. No gene is listed for this step.

Reaction sequence 43 (genes listed for only part of it):
(1) L-Glutamate <=> N-Acetyl-L-glutamate. Reaction R00259. No gene is listed for this step.
(2) N-Acetyl-L-glutamate <=> N-Acetyl-L-glutamate 5-phosphate. ATP + N-Acetyl-L-glutamate <=> ADP + N-Acetyl-L-glutamate 5-phosphate (R02649, EC 2.7.2.8). Catalysed by acetylglutamate kinase: AWN76_002215.
(3) N-Acetyl-L-glutamate 5-phosphate <=> N-Acetyl-L-glutamate 5-semialdehyde. Reaction R03443. No gene is listed for this step.
(4) N-Acetyl-L-glutamate 5-semialdehyde <=> N-Acetylornithine. N-Acetylornithine + 2-Oxoglutarate <=> N-Acetyl-L-glutamate 5-semialdehyde + L-Glutamate (R02283, EC 2.6.1.11). Catalysed by acetylornithine/N-succinyldiaminopimelate aminotransferase: AWN76_002225.
(5) N-Acetylornithine + Carbamoyl phosphate <=> N-Acetyl-L-citrulline. Carbamoyl phosphate + N-Acetylornithine <=> Orthophosphate + N-Acetyl-L-citrulline (R07245, EC 2.1.3.9). Catalysed by N-acetylornithine carbamoyltransferase: AWN76_002220.
(6) N-Acetyl-L-citrulline <=> L-Citrulline. N-Acetyl-L-citrulline + H2O <=> Acetate + L-Citrulline (R09107, EC 3.5.1.16). Catalysed by acetylornithine deacetylase: AWN76_002205.
(7) L-Citrulline + L-Aspartate <=> N-(L-Arginino)succinate. ATP + L-Citrulline + L-Aspartate <=> AMP + Diphosphate + N-(L-Arginino)succinate (R01954, EC 6.3.4.5). Catalysed by argininosuccinate synthase: AWN76_002235.
(8) N-(L-Arginino)succinate <=> L-Arginine + Fumarate. N-(L-Arginino)succinate <=> Fumarate + L-Arginine (R01086, EC 4.3.2.1). Catalysed by argininosuccinate lyase: AWN76_002200.

Reaction sequence 44 (genes listed for only part of it):
(1) GTP <=> Formamidopyrimidine nucleoside triphosphate. Reaction R00428 (AWN76_011355), as in step 1 of reaction sequence 32.
(2) Formamidopyrimidine nucleoside triphosphate <=> 2,5-Diaminopyrimidine nucleoside triphosphate. Reaction R05046 (AWN76_011355), as in step 2 of reaction sequence 32.
(3) 2,5-Diaminopyrimidine nucleoside triphosphate <=> 2,5-Diamino-6-(5'-triphosphoryl-3',4'-trihydroxy-2'-oxopentyl)-amino-4-oxopyrimidine. Reaction R05048 (AWN76_011355), as in step 3 of reaction sequence 32.
(4) 2,5-Diamino-6-(5'-triphosphoryl-3',4'-trihydroxy-2'-oxopentyl)-amino-4-oxopyrimidine <=> 7,8-Dihydroneopterin 3'-triphosphate. Reaction R04639 (AWN76_011355), as in step 4 of reaction sequence 32.
(5) 7,8-Dihydroneopterin 3'-triphosphate <=> 6-Carboxy-5,6,7,8-tetrahydropterin. 7,8-Dihydroneopterin 3'-triphosphate + H2O <=> 6-Carboxy-5,6,7,8-tetrahydropterin + Acetaldehyde + Triphosphate (R09959, EC 4.1.2.50). Catalysed by 6-pyruvoyltetrahydropterin/6-carboxytetrahydropterin synthase: AWN76_011360, AWN76_013215.
(6) 6-Carboxy-5,6,7,8-tetrahydropterin <=> 7-Carboxy-7-carbaguanine. 6-Carboxy-5,6,7,8-tetrahydropterin <=> 7-Carboxy-7-carbaguanine + Ammonia (R10002, EC 4.3.99.3). Catalysed by 7-carboxy-7-deazaguanine synthase: AWN76_000965.
(7) 7-Carboxy-7-carbaguanine <=> 7-Cyano-7-carbaguanine. Reaction R09978. No gene is listed for this step.
(8) 7-Cyano-7-carbaguanine <=> 7-Aminomethyl-7-carbaguanine. Reaction R07605. No gene is listed for this step.

Reaction sequence 45 (genes listed for only part of it):
(1) Sulfur-carrier protein <=> Adenylyl-[sulfur-carrier protein]. Reaction R07459. No gene is listed for this step.
(2) Adenylyl-[sulfur-carrier protein] <=> Thiocarboxy-[sulfur-carrier protein]. Reaction R07461. No gene is listed for this step.
(3) New starting compound: L-Tyrosine <=> Iminoglycine. Reaction R10246. No gene is listed for this step.
(4) 1-Deoxy-D-xylulose 5-phosphate + Iminoglycine + Thiocarboxy-[sulfur-carrier protein] <=> 2-[(2R,5Z)-2-Carboxy-4-methylthiazol-5(2H)-ylidene]ethyl phosphate. 1-Deoxy-D-xylulose 5-phosphate + Iminoglycine + Thiocarboxy-[sulfur-carrier protein] <=> 2-[(2R,5Z)-2-Carboxy-4-methylthiazol-5(2H)-ylidene]ethyl phosphate + Sulfur-carrier protein + 2 H2O (R10247, EC 2.8.1.10). Catalysed by thiazole synthase: thiG (AWN76_001295).
(5) 2-[(2R,5Z)-2-Carboxy-4-methylthiazol-5(2H)-ylidene]ethyl phosphate <=> 2-(2-Carboxy-4-methylthiazol-5-yl)ethyl phosphate. Reaction R09977. No gene is listed for this step.
(6) New starting compound: Aminoimidazole ribotide <=> 4-Amino-2-methyl-5-(phosphooxymethyl)pyrimidine. Aminoimidazole ribotide + S-Adenosyl-L-methionine <=> 4-Amino-2-methyl-5-(phosphooxymethyl)pyrimidine + 5'-Deoxyadenosine + L-Methionine + Formate + CO (R03472, EC 4.1.99.17). Catalysed by phosphomethylpyrimidine synthase: AWN76_001020.
(7) 4-Amino-2-methyl-5-(phosphooxymethyl)pyrimidine <=> 4-Amino-5-hydroxymethyl-2-methylpyrimidine diphosphate. ATP + 4-Amino-2-methyl-5-(phosphooxymethyl)pyrimidine <=> ADP + 4-Amino-5-hydroxymethyl-2-methylpyrimidine diphosphate (R04509, EC 2.7.4.7). Catalysed by hydroxymethylpyrimidine/phosphomethylpyrimidine kinase: AWN76_001305, AWN76_003440.
(8) 4-Amino-5-hydroxymethyl-2-methylpyrimidine diphosphate + 2-(2-Carboxy-4-methylthiazol-5-yl)ethyl phosphate <=> Thiamin monophosphate. 4-Amino-5-hydroxymethyl-2-methylpyrimidine diphosphate + 2-(2-Carboxy-4-methylthiazol-5-yl)ethyl phosphate <=> Thiamin monophosphate + Diphosphate + CO2 (R10712, EC 2.5.1.3). Catalysed by thiamine-phosphate pyrophosphorylase: AWN76_003780.
(9) Thiamin monophosphate <=> Thiamin diphosphate. ATP + Thiamin monophosphate <=> ADP + Thiamin diphosphate (R00617, EC 2.7.4.16). Catalysed by thiamine-monophosphate kinase: AWN76_015950.

Reaction sequence 46 (genes listed for only part of it):
(1) L-Aspartate <=> 4-Phospho-L-aspartate. Reaction R00480. No gene is listed for this step.
(2) 4-Phospho-L-aspartate <=> L-Aspartate 4-semialdehyde. Reaction R02291 (AWN76_002285), as in step 2 of reaction sequence 37.
(3) L-Aspartate 4-semialdehyde <=> L-Homoserine. Reaction R01773 or R01775. No gene is listed for this step.
(4) L-Homoserine <=> O-Succinyl-L-homoserine. Succinyl-CoA + L-Homoserine <=> CoA + O-Succinyl-L-homoserine (R01777, EC 2.3.1.46). Catalysed by homoserine O-acetyltransferase/O-succinyltransferase: AWN76_002275.
(5) O-Succinyl-L-homoserine <=> L-Cystathionine. O-Succinyl-L-homoserine + L-Cysteine <=> L-Cystathionine + Succinate (R03260, EC 2.5.1.48). Catalysed by cystathionine gamma-synthase: AWN76_011840.
(6) From the product of step 3: L-Homoserine <=> O-Phospho-L-homoserine. ATP + L-Homoserine <=> ADP + O-Phospho-L-homoserine (R01771, EC 2.7.1.39). Catalysed by homoserine kinase: AWN76_007710.
(7) O-Phospho-L-homoserine <=> L-Cystathionine. Reaction R13363. No gene is listed for this step.
(8) L-Cystathionine <=> L-Homocysteine. Reaction R01286. No gene is listed for this step.
(9) L-Homocysteine <=> L-Methionine. 5-Methyltetrahydrofolate + L-Homocysteine <=> Tetrahydrofolate + L-Methionine (R00946, EC 2.1.1.13). Catalysed by 5-methyltetrahydrofolate--homocysteine methyltransferase: AWN76_016385.

Reaction sequence 47 (genes listed for only part of it):
(1) D-Glyceraldehyde 3-phosphate + Pyruvate <=> 1-Deoxy-D-xylulose 5-phosphate. Reaction R05636. No gene is listed for this step.
(2) 1-Deoxy-D-xylulose 5-phosphate <=> 2-C-Methyl-D-erythritol 4-phosphate. 2-C-Methyl-D-erythritol 4-phosphate + NADP+ <=> 1-Deoxy-D-xylulose 5-phosphate + NADPH + H+ (R05688, EC 1.1.1.267). Catalysed by 1-deoxy-D-xylulose-5-phosphate reductoisomerase: AWN76_002150.
(3) 2-C-Methyl-D-erythritol 4-phosphate <=> 4-(Cytidine 5'-diphospho)-2-C-methyl-D-erythritol. Reaction R05633. No gene is listed for this step.
(4) 4-(Cytidine 5'-diphospho)-2-C-methyl-D-erythritol <=> 2-Phospho-4-(cytidine 5'-diphospho)-2-C-methyl-D-erythritol. 4-(Cytidine 5'-diphospho)-2-C-methyl-D-erythritol + ATP <=> 2-Phospho-4-(cytidine 5'-diphospho)-2-C-methyl-D-erythritol + ADP (R05634, EC 2.7.1.148). Catalysed by 4-diphosphocytidyl-2-C-methyl-D-erythritol kinase: AWN76_016165.
(5) 2-Phospho-4-(cytidine 5'-diphospho)-2-C-methyl-D-erythritol <=> 2-C-Methyl-D-erythritol 2,4-cyclodiphosphate. Reaction R05637. No gene is listed for this step.
(6) 2-C-Methyl-D-erythritol 2,4-cyclodiphosphate <=> 1-Hydroxy-2-methyl-2-butenyl 4-diphosphate. 2-C-Methyl-D-erythritol 2,4-cyclodiphosphate + 2 Reduced ferredoxin <=> 1-Hydroxy-2-methyl-2-butenyl 4-diphosphate + H2O + 2 Oxidized ferredoxin (R08689, EC 1.17.7.1). Catalysed by (E)-4-hydroxy-3-methylbut-2-enyl-diphosphate synthase: AWN76_016210. Alternatively: 1-Hydroxy-2-methyl-2-butenyl 4-diphosphate + H2O + Oxidized flavodoxin <=> 2-C-Methyl-D-erythritol 2,4-cyclodiphosphate + Reduced flavodoxin (R10859, EC 1.17.7.3). Catalysed by (E)-4-hydroxy-3-methylbut-2-enyl-diphosphate synthase: AWN76_016210.
(7) 1-Hydroxy-2-methyl-2-butenyl 4-diphosphate <=> Isopentenyl diphosphate. 1-Hydroxy-2-methyl-2-butenyl 4-diphosphate + 2 Reduced ferredoxin + 2 H+ <=> Isopentenyl diphosphate + 2 Oxidized ferredoxin + H2O (R05884, EC 1.17.7.4). Catalysed by 4-hydroxy-3-methylbut-2-en-1-yl diphosphate reductase: AWN76_007905.
(8) Isopentenyl diphosphate <=> Dimethylallyl diphosphate. Reaction R01123. No gene is listed for this step.

Reaction sequence 48 (genes listed for only part of it):
(1) Ammonia <=> L-Glutamine. ATP + L-Glutamate + Ammonia <=> ADP + Orthophosphate + L-Glutamine (R00253, EC 6.3.1.2). Catalysed by glutamine synthetase: AWN76_012215, AWN76_012725.
(2) L-Glutamine <=> Carbamoyl phosphate. Reaction R00575 (AWN76_008915, AWN76_008910), as in step 1 of reaction sequence 38.
(3) Carbamoyl phosphate <=> L-Citrulline. Reaction R01398. No gene is listed for this step.
(4) L-Citrulline <=> N-(L-Arginino)succinate. Reaction R01954 (AWN76_002235), as in step 7 of reaction sequence 43.
(5) N-(L-Arginino)succinate <=> L-Arginine. Reaction R01086 (AWN76_002200), as in step 8 of reaction sequence 43.
(6) L-Arginine <=> CO2 + Ammonia. L-Arginine + 2 H2O <=> L-Ornithine + CO2 + 2 Ammonia (R13308, EC 3.5.3.27). Catalysed by arginine dihydrolase: AWN76_003225.

Reaction sequence 49 (genes listed for only part of it):
(1) Oxaloacetate + Propanoyl-CoA <=> 2-Methylcitrate. 2-Methylcitrate + CoA <=> Propanoyl-CoA + Oxaloacetate + H2O (R00931, EC 2.3.3.5). Catalysed by 2-methylcitrate synthase: AWN76_011245.
(2) 2-Methylcitrate <=> 2-Methyl-trans-aconitate. Reaction R11263. No gene is listed for this step.
(3) 2-Methyl-trans-aconitate <=> (Z)-But-2-ene-1,2,3-tricarboxylate. Reaction R11264. No gene is listed for this step.
(4) (Z)-But-2-ene-1,2,3-tricarboxylate <=> (2S,3R)-3-Hydroxybutane-1,2,3-tricarboxylate. (2S,3R)-3-Hydroxybutane-1,2,3-tricarboxylate <=> (Z)-But-2-ene-1,2,3-tricarboxylate + H2O (R04425, EC 4.2.1.99). Catalysed by aconitate hydratase A / 2-methylisocitrate dehydratase: AWN76_018190.
(5) (2S,3R)-3-Hydroxybutane-1,2,3-tricarboxylate <=> Succinate. Reaction R00409. No gene is listed for this step.
(6) Succinate <=> Fumarate. Reaction R02164 (AWN76_011260, AWN76_011265, AWN76_011250, AWN76_011255), as in step 8 of reaction sequence 1.
(7) Fumarate <=> (S)-Malate. Reaction R01082 (aspA), as in step 9 of reaction sequence 1.
(8) (S)-Malate <=> Oxaloacetate. Reaction R00342 (AWN76_004160), as in step 10 of reaction sequence 1.

Reaction sequence 50 (genes listed for only part of it):
(1) L-Aspartate <=> Iminoaspartate. Reaction R00481 or R07410 or R07407. No gene is listed for this step.
(2) Iminoaspartate <=> Quinolinate. Quinolinate + 2 H2O + Orthophosphate <=> Iminoaspartate + Glycerone phosphate (R04292, EC 2.5.1.72). Catalysed by quinolinate synthase: AWN76_003255.
(3) Quinolinate <=> Nicotinate D-ribonucleotide. Nicotinate D-ribonucleotide + Diphosphate + CO2 <=> Quinolinate + 5-Phospho-alpha-D-ribose 1-diphosphate (R03348, EC 2.4.2.19). Catalysed by nicotinate-nucleotide pyrophosphorylase (carboxylating): AWN76_010495.
(4) Nicotinate D-ribonucleotide <=> Deamino-NAD+. ATP + Nicotinate D-ribonucleotide <=> Diphosphate + Deamino-NAD+ (R03005, EC 2.7.7.18). Catalysed by nicotinate-nucleotide adenylyltransferase: AWN76_007645.
(5) Deamino-NAD+ <=> NAD+. ATP + Deamino-NAD+ + L-Glutamine + H2O <=> AMP + Diphosphate + NAD+ + L-Glutamate (R00257, EC 6.3.5.1). Catalysed by NAD+ synthase (glutamine-hydrolysing): AWN76_013470.

Reaction sequence 51 (genes listed for only part of it):
(1) L-Valine <=> 3-Methyl-2-oxobutanoic acid. Reaction R01214 (AWN76_006980, AWN76_011105), as in step 5 of reaction sequence 3.
(2) 3-Methyl-2-oxobutanoic acid <=> 2-Dehydropantoate. 5,10-Methylenetetrahydrofolate + 3-Methyl-2-oxobutanoic acid + H2O <=> Tetrahydrofolate + 2-Dehydropantoate (R01226, EC 2.1.2.11). Catalysed by 3-methyl-2-oxobutanoate hydroxymethyltransferase: AWN76_002185.
(3) 2-Dehydropantoate <=> (R)-Pantoate. Reaction R02472. No gene is listed for this step.
(4) New starting compound: L-Aspartate <=> beta-Alanine. L-Aspartate <=> beta-Alanine + CO2 (R00489, EC 4.1.1.11). Catalysed by aspartate 1-decarboxylase: AWN76_003850.
(5) (R)-Pantoate + beta-Alanine <=> Pantothenate. ATP + (R)-Pantoate + beta-Alanine <=> AMP + Diphosphate + Pantothenate (R02473, EC 6.3.2.1). Catalysed by pantoate--beta-alanine ligase: AWN76_003855.

Reaction sequence 52 (genes listed for only part of it):
(1) GTP <=> (8S)-3',8-Cyclo-7,8-dihydroguanosine 5'-triphosphate. Reaction R09394. No gene is listed for this step.
(2) (8S)-3',8-Cyclo-7,8-dihydroguanosine 5'-triphosphate <=> Precursor Z. (8S)-3',8-Cyclo-7,8-dihydroguanosine 5'-triphosphate + H2O <=> Precursor Z + Diphosphate (R11372, EC 4.6.1.17). Catalysed by cyclic pyranopterin monophosphate synthase: AWN76_009980.
(3) Precursor Z <=> Molybdopterin. Precursor Z + 2 Thiocarboxy-[sulfur-carrier protein] <=> Molybdopterin + 2 Sulfur-carrier protein (R09395, EC 2.8.1.12). Catalysed by molybdopterin synthase catalytic subunit: AWN76_003455.
(4) Molybdopterin <=> Adenylated molybdopterin. ATP + Molybdopterin <=> Diphosphate + Adenylated molybdopterin (R09726, EC 2.7.7.75). Catalysed by molybdopterin adenylyltransferase: AWN76_017015.
(5) Adenylated molybdopterin <=> Molybdoenzyme molybdenum cofactor. Adenylated molybdopterin + Molybdate <=> Molybdoenzyme molybdenum cofactor + AMP + H2O (R09735, EC 2.10.1.1). Catalysed by molybdopterin molybdotransferase: AWN76_013050.

Reaction sequence 53 (genes listed for only part of it):
(1) AMP <=> IMP. Reaction R00181. No gene is listed for this step.
(2) IMP <=> Inosine. IMP + H2O <=> Inosine + Orthophosphate (R01126, EC 3.1.3.5). Catalysed by 5'-nucleotidase: AWN76_015240; 5'/3'-nucleotidase: AWN76_002190.
(3) From the substrate of step 1: AMP <=> Adenosine. AMP + H2O <=> Adenosine + Orthophosphate (R00183, EC 3.1.3.5). Catalysed by 5'-nucleotidase: AWN76_015240; 5'/3'-nucleotidase: AWN76_002190.
(4) Adenosine <=> Inosine. Adenosine + H2O <=> Inosine + Ammonia (R01560, EC 3.5.4.4). Catalysed by adenosine deaminase: AWN76_009530; purine-nucleoside/S-methyl-5'-thioadenosine phosphorylase / adenosine deaminase: AWN76_013250.
(5) Inosine <=> Hypoxanthine. Inosine + Orthophosphate <=> Hypoxanthine + alpha-D-Ribose 1-phosphate (R01863, EC 2.4.2.1). Catalysed by purine-nucleoside phosphorylase: AWN76_016745, AWN76_018505; purine-nucleoside/S-methyl-5'-thioadenosine phosphorylase / adenosine deaminase: AWN76_013250.
(6) Hypoxanthine <=> Xanthine. Reaction R01768 or R01769. No gene is listed for this step.
(7) Xanthine <=> Urate. Reaction R02103 or R02107. No gene is listed for this step.

Reaction sequence 54:
(1) Chorismate <=> Prephenate (R01715, EC 5.4.99.5). Catalysed by chorismate mutase: AWN76_016505.
(2) Prephenate <=> Phenylpyruvate. Prephenate <=> Phenylpyruvate + H2O + CO2 (R01373, EC 4.2.1.51). Catalysed by prephenate dehydratase: AWN76_010835.
(3) Phenylpyruvate <=> L-Phenylalanine. L-Phenylalanine + 2-Oxoglutarate <=> Phenylpyruvate + L-Glutamate (R00694, EC 2.6.1.1, 2.6.1.9). Catalysed by aspartate aminotransferase: AWN76_010235; histidinol-phosphate aminotransferase: AWN76_016760.

Reaction sequence 55:
(1) Chorismate <=> Prephenate. Reaction R01715 (AWN76_016505), as in step 1 of reaction sequence 54.
(2) Prephenate <=> 3-(4-Hydroxyphenyl)pyruvate. Prephenate + NAD+ <=> 3-(4-Hydroxyphenyl)pyruvate + CO2 + NADH + H+ (R01728, EC 1.3.1.12). Catalysed by prephenate dehydrogenase: AWN76_000190.
(3) 3-(4-Hydroxyphenyl)pyruvate <=> L-Tyrosine. L-Tyrosine + 2-Oxoglutarate <=> 3-(4-Hydroxyphenyl)pyruvate + L-Glutamate (R00734, EC 2.6.1.1, 2.6.1.9). Catalysed by aspartate aminotransferase: AWN76_010235; histidinol-phosphate aminotransferase: AWN76_016760.

Reaction sequence 56 (genes listed for only part of it):
(1) Phosphoenolpyruvate <=> (2R)-O-Phospho-3-sulfolactate. (2R)-O-Phospho-3-sulfolactate <=> Sulfite + Phosphoenolpyruvate (R07476, EC 4.4.1.19). Catalysed by phosphosulfolactate synthase: AWN76_012815.
(2) (2R)-O-Phospho-3-sulfolactate <=> (2R)-3-Sulfolactate. (2R)-O-Phospho-3-sulfolactate + H2O <=> (2R)-3-Sulfolactate + Orthophosphate (R05789, EC 3.1.3.71). Catalysed by 2-phosphosulfolactate phosphatase: AWN76_000180.
(3) (2R)-3-Sulfolactate <=> 3-Sulfopyruvate. (2R)-3-Sulfolactate + NAD+ <=> 3-Sulfopyruvate + NADH + H+ (R07136, EC 1.1.1.37). Catalysed by malate dehydrogenase: AWN76_004160.
(4) 3-Sulfopyruvate <=> Sulfoacetaldehyde. Reaction R05774. No gene is listed for this step.
(5) Sulfoacetaldehyde <=> Coenzyme M. Reaction R09153. No gene is listed for this step.

Reaction sequence 57:
(1) Dimethylallyl diphosphate + Isopentenyl diphosphate <=> Geranyl diphosphate. Dimethylallyl diphosphate + Isopentenyl diphosphate <=> Diphosphate + Geranyl diphosphate (R01658, EC 2.5.1.1). Catalysed by geranylgeranyl diphosphate synthase, type II: AWN76_005200.
(2) Geranyl diphosphate + Isopentenyl diphosphate <=> trans,trans-Farnesyl diphosphate. Geranyl diphosphate + Isopentenyl diphosphate <=> Diphosphate + trans,trans-Farnesyl diphosphate (R02003, EC 2.5.1.10). Catalysed by geranylgeranyl diphosphate synthase, type II: AWN76_005200.
(3) trans,trans-Farnesyl diphosphate + Isopentenyl diphosphate <=> Geranylgeranyl diphosphate. trans,trans-Farnesyl diphosphate + Isopentenyl diphosphate <=> Diphosphate + Geranylgeranyl diphosphate (R02061, EC 2.5.1.29). Catalysed by geranylgeranyl diphosphate synthase, type II: AWN76_005200.

Reaction sequence 58 (genes listed for only part of it):
(1) Tetrahydrofolate <=> 5,10-Methylenetetrahydrofolate. Reaction R00945 (glyA), as in step 1 of reaction sequence 41.
(2) 5,10-Methylenetetrahydrofolate <=> 5,10-Methenyltetrahydrofolate. 5,10-Methylenetetrahydrofolate + NADP+ <=> 5,10-Methenyltetrahydrofolate + NADPH (R01220, EC 1.5.1.5). Catalysed by methylenetetrahydrofolate dehydrogenase (NADP+) / methenyltetrahydrofolate cyclohydrolase: AWN76_002260.
(3) 5,10-Methenyltetrahydrofolate <=> 10-Formyltetrahydrofolate. 5,10-Methenyltetrahydrofolate + H2O <=> 10-Formyltetrahydrofolate + H+ (R01655, EC 3.5.4.9). Catalysed by methylenetetrahydrofolate dehydrogenase (NADP+) / methenyltetrahydrofolate cyclohydrolase: AWN76_002260.
(4) 10-Formyltetrahydrofolate <=> Tetrahydrofolate. Reaction R00943. No gene is listed for this step.

Reaction sequence 59:
(1) Propanoyl-CoA <=> (S)-Methylmalonyl-CoA. ATP + Propanoyl-CoA + HCO3- <=> ADP + Orthophosphate + (S)-Methylmalonyl-CoA (R01859, EC 6.4.1.3). Catalysed by propionyl-CoA carboxylase beta subunit: AWN76_011330.
(2) (S)-Methylmalonyl-CoA <=> (R)-Methylmalonyl-CoA. (R)-Methylmalonyl-CoA <=> (S)-Methylmalonyl-CoA (R02765, EC 5.1.99.1). Catalysed by methylmalonyl-CoA/ethylmalonyl-CoA epimerase: AWN76_017295.
(3) (R)-Methylmalonyl-CoA <=> Succinyl-CoA (R00833, EC 5.4.99.2). Catalysed by methylmalonyl-CoA mutase: AWN76_002820, AWN76_003260.

Reaction sequence 60 (genes listed for only part of it):
(1) Sulfate <=> Adenylyl sulfate. ATP + Sulfate <=> Diphosphate + Adenylyl sulfate (R00529, EC 2.7.7.4). Catalysed by sulfate adenylyltransferase: AWN76_000950.
(2) Adenylyl sulfate <=> 3'-Phosphoadenylyl sulfate. Reaction R00509. No gene is listed for this step.
(3) 3'-Phosphoadenylyl sulfate <=> Sulfite. Thioredoxin + 3'-Phosphoadenylyl sulfate <=> Thioredoxin disulfide + Sulfite + Adenosine 3',5'-bisphosphate (R02021, EC 1.8.4.8). Catalysed by phosphoadenosine phosphosulfate reductase: AWN76_014915.
(4) Sulfite <=> Hydrogen sulfide. Hydrogen sulfide + 6 Oxidized ferredoxin + 3 H2O <=> Sulfite + 6 Reduced ferredoxin + 6 H+ (R00859, EC 1.8.7.1). Catalysed by sulfite reductase (ferredoxin): AWN76_014925.

Reaction sequence 61 (genes listed for only part of it):
(1) Pyruvate <=> (R)-2-Methylmalate. Reaction R07399. No gene is listed for this step.
(2) (R)-2-Methylmalate <=> 2-Methylmaleate. (R)-2-Methylmalate <=> 2-Methylmaleate + H2O (R03896, EC 4.2.1.35). Catalysed by 3-isopropylmalate/(R)-2-methylmalate dehydratase large subunit: AWN76_007735; 3-isopropylmalate/(R)-2-methylmalate dehydratase small subunit: AWN76_007730.
(3) 2-Methylmaleate <=> D-erythro-3-Methylmalate. 2-Methylmaleate + H2O <=> D-erythro-3-Methylmalate (R03898, EC 4.2.1.35). Catalysed by 3-isopropylmalate/(R)-2-methylmalate dehydratase large subunit: AWN76_007735; 3-isopropylmalate/(R)-2-methylmalate dehydratase small subunit: AWN76_007730.
(4) D-erythro-3-Methylmalate <=> 2-Oxobutanoate. 2-Oxobutanoate + CO2 + NADH + H+ <=> D-erythro-3-Methylmalate + NAD+ (R00994, EC 1.1.1.85). Catalysed by 3-isopropylmalate dehydrogenase: AWN76_007745.

Reaction sequence 62 (genes listed for only part of it):
(1) D-Galactose <=> alpha-D-Galactose (R10619, EC 5.1.3.3). Catalysed by aldose 1-epimerase: AWN76_014560.
(2) alpha-D-Galactose <=> alpha-D-Galactose 1-phosphate. ATP + alpha-D-Galactose <=> ADP + alpha-D-Galactose 1-phosphate (R01092, EC 2.7.1.6). Catalysed by galactokinase: AWN76_013675, AWN76_016320.
(3) alpha-D-Galactose 1-phosphate + UDP-glucose <=> UDP-alpha-D-galactose + D-Glucose 1-phosphate. Reaction R00955. No gene is listed for this step.
(4) UDP-alpha-D-galactose <=> UDP-glucose. UDP-glucose <=> UDP-alpha-D-galactose (R00291, EC 5.1.3.2). Catalysed by UDP-glucose 4-epimerase: AWN76_003355.

Reaction sequence 63 (genes listed for only part of it):
(1) D-Galacturonate <=> D-Tagaturonate. Reaction R01983. No gene is listed for this step.
(2) D-Tagaturonate <=> D-Altronate. D-Altronate + NAD+ <=> D-Tagaturonate + NADH + H+ (R02555, EC 1.1.1.58). Catalysed by tagaturonate reductase: AWN76_010960.
(3) D-Altronate <=> 2-Dehydro-3-deoxy-D-gluconate. D-Altronate <=> 2-Dehydro-3-deoxy-D-gluconate + H2O (R01540, EC 4.2.1.7). Catalysed by altronate hydrolase: AWN76_012375.
(4) 2-Dehydro-3-deoxy-D-gluconate <=> 2-Dehydro-3-deoxy-6-phospho-D-gluconate. Reaction R01541. No gene is listed for this step.
(5) 2-Dehydro-3-deoxy-6-phospho-D-gluconate <=> Pyruvate + D-Glyceraldehyde 3-phosphate. 2-Dehydro-3-deoxy-6-phospho-D-gluconate <=> D-Glyceraldehyde 3-phosphate + Pyruvate (R05605, EC 4.1.2.14). Catalysed by 2-dehydro-3-deoxyphosphogluconate aldolase / (4S)-4-hydroxy-2-oxoglutarate aldolase: AWN76_010955.

Reaction sequence 64 (genes listed for only part of it):
(1) GMP <=> Guanosine. GMP + H2O <=> Guanosine + Orthophosphate (R01227, EC 3.1.3.5). Catalysed by 5'-nucleotidase: AWN76_015240; 5'/3'-nucleotidase: AWN76_002190.
(2) Guanosine <=> Guanine. Guanosine + Orthophosphate <=> Guanine + alpha-D-Ribose 1-phosphate (R02147, EC 2.4.2.1). Catalysed by purine-nucleoside phosphorylase: AWN76_016745, AWN76_018505; purine-nucleoside/S-methyl-5'-thioadenosine phosphorylase / adenosine deaminase: AWN76_013250.
(3) Guanine <=> Xanthine. Guanine + H2O <=> Xanthine + Ammonia (R01676, EC 3.5.4.3). Catalysed by guanine deaminase: AWN76_008745.
(4) Xanthine <=> Urate. Reaction R02103 or R02107. No gene is listed for this step.

Reaction sequence 65 (genes listed for only part of it):
(1) 5-(2-Hydroxyethyl)-4-methylthiazole <=> 4-Methyl-5-(2-phosphooxyethyl)thiazole. Reaction R04448. No gene is listed for this step.
(2) New starting compound: 4-Amino-5-hydroxymethyl-2-methylpyrimidine <=> 4-Amino-2-methyl-5-(phosphooxymethyl)pyrimidine. ATP + 4-Amino-5-hydroxymethyl-2-methylpyrimidine <=> ADP + 4-Amino-2-methyl-5-(phosphooxymethyl)pyrimidine (R03471, EC 2.7.1.49). Catalysed by hydroxymethylpyrimidine/phosphomethylpyrimidine kinase: AWN76_001305, AWN76_003440.
(3) 4-Amino-2-methyl-5-(phosphooxymethyl)pyrimidine <=> 4-Amino-5-hydroxymethyl-2-methylpyrimidine diphosphate. Reaction R04509 (AWN76_001305, AWN76_003440), as in step 7 of reaction sequence 45.
(4) 4-Amino-5-hydroxymethyl-2-methylpyrimidine diphosphate + 4-Methyl-5-(2-phosphooxyethyl)thiazole <=> Thiamin monophosphate. 4-Amino-5-hydroxymethyl-2-methylpyrimidine diphosphate + 4-Methyl-5-(2-phosphooxyethyl)thiazole <=> Diphosphate + Thiamin monophosphate (R03223, EC 2.5.1.3). Catalysed by thiamine-phosphate pyrophosphorylase: AWN76_003780.

Reaction sequence 66 (genes listed for only part of it):
(1) Decaprenol phosphate + UDP-N-acetyl-D-glucosamine <=> GlcNAc-pyrophosphoryldecaprenol. UDP-N-acetyl-D-glucosamine + Decaprenol phosphate <=> UMP + GlcNAc-pyrophosphoryldecaprenol (R12075, EC 2.7.8.35). Catalysed by UDP-GlcNAc:undecaprenyl-phosphate/decaprenyl-phosphate GlcNAc-1-phosphate transferase: AWN76_015740.
(2) GlcNAc-pyrophosphoryldecaprenol + dTDP-L-rhamnose <=> Rhamnosyl-N-acetyl-glucosaminyl-decaprenyl diphosphate. Reaction R12077. No gene is listed for this step.
(3) Rhamnosyl-N-acetyl-glucosaminyl-decaprenyl diphosphate + UDP-alpha-D-galactofuranose <=> Glycolipid 3. UDP-alpha-D-galactofuranose + Rhamnosyl-N-acetyl-glucosaminyl-decaprenyl diphosphate <=> UDP + Glycolipid 3 (R12078, EC 2.4.1.287). Catalysed by rhamnopyranosyl-N-acetylglucosaminyl-diphospho-decaprenol beta-1,3/1,4-galactofuranosyltransferase: AWN76_009285.
(4) Glycolipid 3 <=> Glycolipid 4. UDP-alpha-D-galactofuranose + Glycolipid 3 <=> UDP + Glycolipid 4 (R12079, EC 2.4.1.287). Catalysed by rhamnopyranosyl-N-acetylglucosaminyl-diphospho-decaprenol beta-1,3/1,4-galactofuranosyltransferase: AWN76_009285.
(5) Glycolipid 4 <=> Glycolipid 5. Reaction R12080. No gene is listed for this step.

Reaction sequence 67 (genes listed for only part of it):
(1) 3-Phospho-D-glycerate <=> 3-Phosphonooxypyruvate. 3-Phospho-D-glycerate + NAD+ <=> 3-Phosphonooxypyruvate + NADH + H+ (R01513, EC 1.1.1.95). Catalysed by D-3-phosphoglycerate dehydrogenase / 2-oxoglutarate reductase: AWN76_004870, AWN76_009505, AWN76_018445.
(2) 3-Phosphonooxypyruvate <=> O-Phospho-L-serine. O-Phospho-L-serine + 2-Oxoglutarate <=> 3-Phosphonooxypyruvate + L-Glutamate (R04173, EC 2.6.1.52). Catalysed by phosphoserine aminotransferase: AWN76_018450.
(3) O-Phospho-L-serine <=> L-Serine. Reaction R00582. No gene is listed for this step.

Reaction sequence 68:
(1) Starch <=> D-Glucose 1-phosphate. Starch + Orthophosphate <=> Amylose + D-Glucose 1-phosphate (R02111, EC 2.4.1.1). Catalysed by glycogen phosphorylase: AWN76_007610; 4-alpha-glucanotransferase: AWN76_001140.
(2) D-Glucose 1-phosphate <=> D-Glucose 6-phosphate (R08639, EC 5.4.2.2). Catalysed by phosphoglucomutase: AWN76_018330.

Reaction sequence 69 (genes listed for only part of it):
(1) myo-Inositol <=> D-Glucuronate. myo-Inositol + Oxygen <=> D-Glucuronate + H2O (R01184, EC 1.13.99.1). Catalysed by inositol oxygenase: AWN76_013065.
(2) D-Glucuronate <=> D-Glucuronate 1-phosphate. ATP + D-Glucuronate <=> ADP + D-Glucuronate 1-phosphate (R01476, EC 2.7.1.43). Catalysed by glucuronokinase: AWN76_008975.
(3) D-Glucuronate 1-phosphate <=> UDP-glucuronate. Reaction R01381. No gene is listed for this step.

Reaction sequence 70:
(1) Lycopene <=> gamma-Carotene (R05341, EC 5.5.1.19). Catalysed by lycopene beta-cyclase: AWN76_003410.
(2) gamma-Carotene <=> beta-Carotene (R03824, EC 5.5.1.19). Catalysed by lycopene beta-cyclase: AWN76_003410.

The pathway described above: Metabolic pathways - Rhodothermaceae bacterium RA
KEGG pathway rbar01100
